Pathway: Nicotinate and nicotinamide metabolism - Campylobacter fetus subsp. testudinum 03-427
KEGG pathway camp00760
Organism: Campylobacter fetus subsp. testudinum 03-427 (Prokaryotes > Bacteria > Campylobacterota > Campylobacter)
Genes are placed on KEGG's reference pathway by orthology. The organism may not use every step.
Class: Metabolism > Metabolism of cofactors and vitamins

## NAD biosynthesis, aspartate => quinolinate => NAD (module M00115, partly present)
1) L-Aspartate => Iminoaspartate. Reaction R00481 or R07410 or R07407. No gene is listed for this step.
2) Iminoaspartate => Quinolinate. Quinolinate + 2 H2O + Orthophosphate <=> Iminoaspartate + Glycerone phosphate (R04292, EC 2.5.1.72). Catalysed by quinolinate synthase: nadA (CFT03427_0746).
3) Quinolinate => Nicotinate D-ribonucleotide. Nicotinate D-ribonucleotide + Diphosphate + CO2 <=> Quinolinate + 5-Phospho-alpha-D-ribose 1-diphosphate (R03348, EC 2.4.2.19). Catalysed by nicotinate-nucleotide pyrophosphorylase (carboxylating): nadC (CFT03427_0815).
4) Nicotinate D-ribonucleotide <=> Deamino-NAD+. ATP + Nicotinate D-ribonucleotide <=> Diphosphate + Deamino-NAD+ (R03005, EC 2.7.7.18). Catalysed by nicotinate-nucleotide adenylyltransferase: nadD (CFT03427_1394).
5) Deamino-NAD+ => NAD+. ATP + Deamino-NAD+ + Ammonia <=> AMP + Diphosphate + NAD+ (R00189, EC 6.3.1.5). Catalysed by NAD+ synthase: nadE (CFT03427_1057).

## Further reactions
  Succinate semialdehyde => Succinate. Succinate semialdehyde + NAD+ + H2O <=> Succinate + NADH + H+ (R00713, EC 1.2.1.16). Catalysed by succinate-semialdehyde dehydrogenase / glutarate-semialdehyde dehydrogenase: gabD (CFT03427_0910).
  Succinate semialdehyde => Succinate. Succinate semialdehyde + NADP+ + H2O <=> Succinate + NADPH + H+ (R00714, EC 1.2.1.16, 1.2.1.79). Catalysed by succinate-semialdehyde dehydrogenase / glutarate-semialdehyde dehydrogenase: gabD.
  Nicotinate D-ribonucleotide => Nicotinate D-ribonucleoside. Nicotinate D-ribonucleotide + H2O <=> Nicotinate D-ribonucleoside + Orthophosphate (R03346, EC 3.1.3.5). Catalysed by 5'/3'-nucleotidase: surE (CFT03427_0332); 5'-nucleotidase / UDP-sugar diphosphatase: ushA (CFT03427_1697).
  Nicotinamide D-ribonucleotide <=> NAD+. ATP + Nicotinamide D-ribonucleotide <=> Diphosphate + NAD+ (R00137, EC 2.7.7.18). Catalysed by nicotinate-nucleotide adenylyltransferase: nadD.
  NAD+ => NADP+. ATP + NAD+ <=> ADP + NADP+ (R00104, EC 2.7.1.23). Catalysed by NAD+ kinase: ppnK (CFT03427_1173).
  Nicotinamide D-ribonucleotide <=> Nicotinamide. Nicotinamide D-ribonucleotide + Diphosphate <=> Nicotinamide + 5-Phospho-alpha-D-ribose 1-diphosphate (R01271, EC 2.4.2.12). Catalysed by nicotinamide phosphoribosyltransferase: nadV (CFT03427_0021).
  Nicotinamide D-ribonucleotide => Nicotinate D-ribonucleotide. Nicotinamide D-ribonucleotide + H2O <=> Nicotinate D-ribonucleotide + Ammonia (R02322, EC 3.5.1.42). Catalysed by nicotinamide-nucleotide amidase: cinA (CFT03427_0611).
  Nicotinamide D-ribonucleotide => Nicotinamide-beta-riboside. Nicotinamide D-ribonucleotide + H2O <=> Nicotinamide-beta-riboside + Orthophosphate (R02323, EC 3.1.3.5). Catalysed by 5'/3'-nucleotidase: surE; 5'-nucleotidase / UDP-sugar diphosphatase: ushA.
